Phosphatidylethanolamine Biosynthesis PE(22:6(4Z,7Z,10Z,13Z,16Z,19Z)/20:0) (SMP0015821, PW016693)

Organism: Homo sapiens
Category: Metabolite Pathway / Metabolic

Summary:
Phosphatidylethanolamines (PE) are a class of phospholipids that incorporate a phosphoric acid headgroup into a diacylglycerol backbone. They are the second most abundant phospholipid in eukaryotic cell membranes, and contrary to phosphatidylcholine, it is concentrated with phosphatidylserine in the cell membrane's inner leaflet. In Homo sapiens, there exist two phosphatidylethanolamine biosynthesis pathways. In the visualization, all enzymes that are dark green in colour are membrane-localized. The first pathway synthesizes phosphatidylethanolamine from ethanolamine via the Kennedy pathway. First, the cytosol-localized enzyme choline/ethanolamine kinase catalyzes the conversion of choline into phosphocholine. Second, choline-phosphate cytidylyltransferase, localized to the endoplasmic reticulum membrane, catalyzes the conversion of phosphocholine to CDP-choline. Last, choline/ethanolaminephosphotransferase catalyzes phosphatidylcholine biosynthesis from CDP-choline. It requires either magnesium or manganese ions as cofactors. Phosphatidylethanolamine is also synthesized from phosphatidylserine at the mitochondrial inner membrane by phosphatidylserine decarboxylase. Phosphatidylserine, itself, is synthesized using a base-exchange reaction with phosphatidylcholine. This reaction is catalyzed by phosphatidylserine synthase which is located in the endoplasmic reticulum membrane.

Proteins:
Phosphatidylserine synthase 1 (PTDSS1, P48651); Phosphatidylserine decarboxylase proenzyme (PISD, Q9UG56); Ethanolamine-phosphate cytidylyltransferase (PCYT2, Q99447); Choline/ethanolaminephosphotransferase 1 (CEPT1, Q9Y6K0); Choline kinase alpha (CHKA, P35790)

Metabolites:
Adenosine diphosphate; Adenosine triphosphate; CDP-Ethanolamine; Carbon dioxide; Choline; Cytidine monophosphate; Cytidine triphosphate; DG(22:6(4Z,7Z,10Z,13Z,16Z,19Z)/20:0/0:0); Ethanolamine; Hydrogen Ion; L-Serine; O-Phosphoethanolamine; PC(22:6(4Z,7Z,10Z,13Z,16Z,19Z)/20:0); PE(22:6(4Z,7Z,10Z,13Z,16Z,19Z)/20:0); PS(22:6(4Z,7Z,10Z,13Z,16Z,19Z)/20:0); Pyrophosphate

Steps:
1. Ethanolamine + Adenosine triphosphate => Adenosine diphosphate + Hydrogen Ion + O-Phosphoethanolamine; catalysed by Choline kinase alpha (CHKA); EC 2.7.1.82
2. Cytidine triphosphate + O-Phosphoethanolamine => CDP-Ethanolamine + Pyrophosphate; catalysed by Ethanolamine-phosphate cytidylyltransferase (PCYT2); EC 2.7.7.14
3. CDP-Ethanolamine + DG(22:6(4Z,7Z,10Z,13Z,16Z,19Z)/20:0/0:0) => Cytidine monophosphate + PE(22:6(4Z,7Z,10Z,13Z,16Z,19Z)/20:0); catalysed by Choline/ethanolaminephosphotransferase 1 (CEPT1)
4. PC(22:6(4Z,7Z,10Z,13Z,16Z,19Z)/20:0) + L-Serine => Choline + PS(22:6(4Z,7Z,10Z,13Z,16Z,19Z)/20:0); catalysed by Phosphatidylserine synthase 1 (PTDSS1); EC 2.7.8.-
5. PS(22:6(4Z,7Z,10Z,13Z,16Z,19Z)/20:0) => Carbon dioxide + PE(22:6(4Z,7Z,10Z,13Z,16Z,19Z)/20:0); catalysed by Phosphatidylserine decarboxylase proenzyme (PISD)

Linked pathways:
Phosphatidylcholine Biosynthesis via PC(22:6(4Z,7Z,10Z,13Z,16Z,19Z)/20:0)

References:
PMID 22791820, PMID 10893425, PMID 19915674, PMID 1618328, PMID 16554811, PMID 15489334, PMID 9083101, PMID 14702039